Cardiolipin Biosynthesis CL(i-12:0/i-12:0/19:0/24:0) (SMP0554033)

Organism: Bos taurus
Category: Metabolite Pathway / Metabolic
Propagated by homology from SMP0375963

Description:
Cardiolipin (CL) is an important component of the inner mitochondrial membrane where it constitutes about 20% of the total lipid composition. It is essential for the optimal function of numerous enzymes that are involved in mitochondrial energy metabolism (Wikipedia). Cardiolipin biosynthesis occurs mainly in the mitochondria, but there also exists an alternative synthesis route for CDP-diacylglycerol that takes place in the endoplasmic reticulum. This second route may supplement this pathway. All membrane-localized enzymes are coloured dark green in the image. First, dihydroxyacetone phosphate (or glycerone phosphate) from glycolysis is used by the cytosolic enzyme glycerol-3-phosphate dehydrogenase [NAD(+)] to synthesize sn-glycerol 3-phosphate. Second, the mitochondrial outer membrane enzyme glycerol-3-phosphate acyltransferase esterifies an acyl-group to the sn-1 position of sn-glycerol 3-phosphate to form 1-acyl-sn-glycerol 3-phosphate (lysophosphatidic acid or LPA). Third, the enzyme 1-acyl-sn-glycerol-3-phosphate acyltransferase converts LPA into phosphatidic acid (PA or 1,2-diacyl-sn-glycerol 3-phosphate) by esterifying an acyl-group to the sn-2 position of the glycerol backbone. PA is then transferred to the inner mitochondrial membrane to continue cardiolipin synthesis. Fourth, magnesium-dependent phosphatidate cytidylyltransferase catalyzes the conversion of PA into CDP-diacylglycerol. Fifth, CDP-diacylglycerol--glycerol-3-phosphate 3-phosphatidyltransferase synthesizes phosphatidylglycerophosphate (PGP). Sixth, phosphatidylglycerophosphatase and protein-tyrosine phosphatase dephosphorylates PGP to form phosphatidylglycerol (PG). Last, cardiolipin synthase catalyzes the synthesis of cardiolipin by transferring a phosphatidyl group from a second CDP-diacylglycerol to PG. It requires a divalent metal cation cofactor.

Proteins:
Glycerol-3-phosphate dehydrogenase [NAD(+)], cytoplasmic (GPD1, Q5EA88); Phosphatidate cytidylyltransferase 2 (CDS2, A0JNC1); CDP-diacylglycerol--glycerol-3-phosphate 3-phosphatidyltransferase, mitochondrial (PGS1, Q2KJ28)

Metabolites:
CDP-DG(i-12:0/i-12:0); Cytidine monophosphate; Cytidine triphosphate; Dihydroxyacetone phosphate; Glycerol 3-phosphate; Isododecanoyl-CoA; LysoPA(i-12:0/0:0); NAD; NADH; PA(i-12:0/i-12:0); PG(16:0/16:0); PGP(i-12:0/i-12:0)

Reactions among these elements:
1. Dihydroxyacetone phosphate + NADH => Glycerol 3-phosphate + NAD; catalysed by Glycerol-3-phosphate dehydrogenase [NAD(+)], cytoplasmic (GPD1)
2. Isododecanoyl-CoA + Glycerol 3-phosphate => Coenzyme A + LysoPA(i-12:0/0:0); catalysed by Glycerol-3-phosphate acyltransferase
3. LysoPA(i-12:0/0:0) + Isododecanoyl-CoA => PA(i-12:0/i-12:0) + Coenzyme A; catalysed by 1-Acyl-sn-glycerol-3-phosphate acyltransferase epsilon
4. Cytidine triphosphate + PA(i-12:0/i-12:0) => Pyrophosphate + CDP-DG(i-12:0/i-12:0); catalysed by Phosphatidate cytidylyltransferase 2
5. CDP-DG(i-12:0/i-12:0) + Glycerol 3-phosphate => PGP(i-12:0/i-12:0) + Cytidine monophosphate; catalysed by CDP-diacylglycerol--glycerol-3-phosphate 3-phosphatidyltransferase, mitochondrial

References:
PMID 16305752, PMID 16276094, PMID 19393038